Cardiolipin Biosynthesis CL(13:0/a-13:0/i-14:0/19:0) (SMP0196304, PW197997)

Organism: Homo sapiens
Category: Metabolite Pathway / Metabolic

Reactions among these elements
1. Dihydroxyacetone phosphate + NADH => Glycerol 3-phosphate + NAD; catalyst: Glycerol-3-phosphate dehydrogenase [NAD(+)], cytoplasmic (GPD1)

Proteins
Glycerol-3-phosphate dehydrogenase [NAD(+)], cytoplasmic (GPD1, P21695); 1-Acyl-sn-glycerol-3-phosphate acyltransferase epsilon (AGPAT5, Q9NUQ2); Phosphatidate cytidylyltransferase 2 (CDS2, O95674); CDP-diacylglycerol--glycerol-3-phosphate 3-phosphatidyltransferase, mitochondrial (PGS1, Q32NB8); Phosphatidylglycerophosphatase and protein-tyrosine phosphatase 1 (PTPMT1, Q8WUK0); Cardiolipin synthase (CRLS1, Q9UJA2); Glycerol-3-phosphate acyltransferase

Genes in the diagram
GPAM

Metabolites
Anteisotridecanoyl-CoA; Coenzyme A; Cytidine monophosphate; Cytidine triphosphate; Dihydroxyacetone phosphate; Glycerol 3-phosphate; Hydrogen Ion; NAD; NADH; PG(16:0/16:0); Phosphate; Pyrophosphate; Tridecanoyl-CoA; Water

Summary
Cardiolipin (CL) is an important component of the inner mitochondrial membrane where it constitutes about 20% of the total lipid composition. It is essential for the optimal function of numerous enzymes that are involved in mitochondrial energy metabolism (Wikipedia). Cardiolipin biosynthesis occurs mainly in the mitochondria, but there also exists an alternative synthesis route for CDP-diacylglycerol that takes place in the endoplasmic reticulum. This second route may supplement this pathway. All membrane-localized enzymes are coloured dark green in the image. First, dihydroxyacetone phosphate (or glycerone phosphate) from glycolysis is used by the cytosolic enzyme glycerol-3-phosphate dehydrogenase [NAD(+)] to synthesize sn-glycerol 3-phosphate. Second, the mitochondrial outer membrane enzyme glycerol-3-phosphate acyltransferase esterifies an acyl-group to the sn-1 position of sn-glycerol 3-phosphate to form 1-acyl-sn-glycerol 3-phosphate (lysophosphatidic acid or LPA). Third, the enzyme 1-acyl-sn-glycerol-3-phosphate acyltransferase converts LPA into phosphatidic acid (PA or 1,2-diacyl-sn-glycerol 3-phosphate) by esterifying an acyl-group to the sn-2 position of the glycerol backbone. PA is then transferred to the inner mitochondrial membrane to continue cardiolipin synthesis. Fourth, magnesium-dependent phosphatidate cytidylyltransferase catalyzes the conversion of PA into CDP-diacylglycerol. Fifth, CDP-diacylglycerol--glycerol-3-phosphate 3-phosphatidyltransferase synthesizes phosphatidylglycerophosphate (PGP). Sixth, phosphatidylglycerophosphatase and protein-tyrosine phosphatase dephosphorylates PGP to form phosphatidylglycerol (PG). Last, cardiolipin synthase catalyzes the synthesis of cardiolipin by transferring a phosphatidyl group from a second CDP-diacylglycerol to PG. It requires a divalent metal cation cofactor.

References
PMID 16678169, PMID 21173190, PMID 22409430, PMID 16460752, PMID 24549054, PMID 7772607, PMID 14702039, PMID 17974005